One subsystem of AGORA2 Escherichia coli 09BKT078844, a genome-scale metabolic model of Escherichia coli 09BKT078844, version 2.01: 12 reactions and 24 genes.

reaction | equation | compartment | EC | gene rule | PMID
Alanyl Aminopeptidase (Cys-Gly) | L-cysteinylglycine + H2O → L-cysteine + Glycine | cytosol | 3.4.11.1, 3.4.11.2, 3.4.11.23, 3.4.13.-, 3.4.13.18 | (WP_001018194.1 or BC27_RS23355) or BC27_RS00685 or BC27_RS10055 or BC27_RS19210 or BC27_RS22830 or (BC27_RS28795 or BC27_RS28800) or (WP_000133587.1 or BC27_RS09390) or (BC27_RS28800 or BC27_RS28795 or BC27_RS00460) | -
Gamma-Glutamylcysteine Synthetase | ATP + L-cysteine + L-glutamate → ADP + gamma-L-Glutamyl-L-cysteine + H+ + phosphate | cytosol | 6.3.2.2 | BC27_RS08705 or WP_000611787.1 | -
Glutathione Synthetase | ATP + gamma-L-Glutamyl-L-cysteine + Glycine → ADP + Reduced glutathione + H+ + phosphate | cytosol | 6.3.2.3 | WP_000593272.1 or BC27_RS07675 | -
Glutathione: 15-HPETE oxidoreductase | 15(S)-HPETE(1-) + 2 Reduced glutathione ⇌ Oxidized glutathione + H2O + (15S)-15-Hydroxy-5,8,11-cis-13-trans-eicosatetraenoate | cytosol | - | WP_001154193.1 or BC27_RS14010 | -
glutathione disulfide reductase | 2 Reduced glutathione + NADP+ ⇌ Oxidized glutathione + H+ + NADPH | cytosol | 1.8.1.7 | BC27_RS04725 | -
Glutathione Peroxidase | 2 Reduced glutathione + Hydrogen peroxide → Oxidized glutathione + 2 H2O | cytosol | 1.11.1.9 | (WP_001154193.1 or BC27_RS14010) or (WP_001154193.1 or BC27_RS14010) | -
Glutathione:poly(4-glutamyl-cysteinyl)glycine 4-glutamylcysteinyltransferase | (gamma-Glutamylcysteine)n-glycine + Reduced glutathione ⇌ [Glu(-Cys)]n+1-Gly + Glycine | cytosol | - | WP_000595064.1 | -
5-Oxoproline Amidohydrolase (ATP-Hydrolysing) (Ir) | 5-oxoprolinate + ATP + 2 H2O → ADP + L-glutamate + H+ + phosphate | cytosol | 3.5.2.9 | BC27_RS07720 or WP_000105566.1 | -
(5-Glutamyl)-peptide:amino-acid 5-glutamyltransferase | L-3-Cyanoalanine + L-glutamate + H+ ⇌ gamma-Glutamyl-beta-cyanoalanine + H2O | cytosol | 2.3.2.2 | BC27_RS05115 | -
(5-Glutamyl)-peptide:amino-acid 5-glutamyltransferase | L-3-Cyanoalanine + L-glutamate + 2 H+ → gamma-Glutamyl-3-aminopropiononitrile + CO2 + H2O | cytosol | 2.3.2.2 | BC27_RS05115 | -
Gamma-glutamyltransferase | L-cysteinylglycine + L-glutamate → Reduced glutathione + H2O | cytosol | 2.3.2.2 | BC27_RS05115 | -
trypanothione:hydroperoxide oxidoreductase | N1,N8-Bis(glutathionyl)spermidine + Hydroperoxide ⇌ H2O + ROH + Trypanothione disulfide | cytosol | - | WP_000152320.1 or WP_001068682.1 | -

Subsystem: Glutathione metabolism